Sulfur metabolism in Pseudomonas aeruginosa PAO1
Subsystem of iPAE1146 (gregmedlock/psy_recon), a genome-scale metabolic model of Pseudomonas aeruginosa PAO1. It holds 6 reactions and 9 genes.

1. sulfite reductase (NADPH2) (rxn00623), EC 1.8.1.2, 1.8.2.2
   3 H2O + 3 NADP + H2S ⇌ 4 H+ + 3 NADPH + Sulfite  (cytoplasm)
   Genes: cysI [PA1838] or (PA2906 or PA4130)

2. APSPTi (rxn05256), EC 1.8.4.10
   trdrd + APS ⇌ Sulfite + trdox + AMP  (cytoplasm)
   Genes: cysH [PA1756]

3. thiosulfate sulfurtransferase (rxn01416), EC 2.8.1.1
   H2S2O3 + HCN ⇌ Sulfite + Thiocyanate  (cytoplasm)
   Genes: rhdA [PA4956]

4. sulfate adenylyltransferase (rxn09240), EC 2.7.7.4
   H2O + ATP + Sulfate + GTP ⇌ Phosphate + PPi + GDP + APS  (cytoplasm)
   Genes: cysD [PA4443] and cysN [PA4442]

5. adenylyl-sulfate kinase (rxn00361), EC 2.7.1.25
   ATP + APS ⇌ ADP + 3-phosphoadenylylsulfate  (cytoplasm)
   Genes: cysC [PA1393]

6. 3',5'-bisphosphate nucleotidase (rxn00137), EC 3.1.3.7
   H2O + Adenosine 3-5-bisphosphate → H+ + Phosphate + AMP  (cytoplasm)
   Genes: cysQ [PA5175]

Genes: cysI, PA2906, PA4130, cysD, cysN, cysC, cysH, rhdA, cysQ